Fatty acid synthesis in an organism or community that the file does not name
Subsystem of SRR9206107.asm1 (Gibbons-Lab/2021_microbiome_course_data), a genome-scale metabolic model of an organism or community that the file does not name. It holds 4 reactions and 7 genes.
The model file names no subsystems; reactions are grouped by the subsystem or pathway that their identifiers have in BiGG, VMH, KEGG or MetaCyc, so a group may be only a fragment of its pathway.

- Dodecanoyl-ACP (n-C12:0ACP) + 2 H+ + Malonyl-[acyl-carrier protein] + NADPH -> Acyl carrier protein + CO2 + H2O + NADP+ + Cis-tetradec-7-enoyl-[acyl-carrier protein] (n-C14:1) in the cytosol. Fatty acid biosynthesis (n-C14:1), encoded by (k141_31_78 and k141_31_85 and k141_52_56 and k141_86_193) or (k141_31_78 and k141_52_56 and k141_74_13 and k141_86_193). MetaNetX MNXR99417.
- Acetyl-CoA + 23 H+ + 8 Malonyl CoA + 16 NADPH -> 8 CO2 + 9 CoA + 7 H2O + 16 NADP+ + Octadecanoate (n-C18:0) in the cytosol. B-ketoacyl synthetase (octadecanoate) (EC 2.3.1.41), encoded by (k141_104_35 and k141_31_78 and k141_52_56 and k141_74_13) or (k141_104_35 and k141_31_78 and k141_52_56 and k141_74_13 and k141_82_10). MetaNetX MNXR100911.
- Acetyl-CoA + 22 H+ + 8 Malonyl CoA + 15 NADPH -> 8 CO2 + 9 CoA + 7 H2O + 15 NADP+ + Octadecenoate (n-C18:1) in the cytosol. B-ketoacyl synthetase (n-C18:1), encoded by (k141_104_35 and k141_31_78 and k141_52_56 and k141_74_13) or (k141_104_35 and k141_31_78 and k141_52_56 and k141_74_13 and k141_82_10). MetaNetX MNXR100915.
- Acetyl-CoA + 19 H+ + 7 Malonyl CoA + 13 NADPH -> 7 CO2 + 8 CoA + 6 H2O + Hexadecenoate (n-C16:1) + 13 NADP+ in the cytosol. B-ketoacyl synthetase (n-C16:1), encoded by (k141_104_35 and k141_31_78 and k141_52_56 and k141_74_13) or (k141_104_35 and k141_31_78 and k141_52_56 and k141_74_13 and k141_82_10). MetaNetX MNXR100923.

Genes: k141_31_78, k141_31_85, k141_52_56, k141_86_193, k141_74_13, k141_104_35, k141_82_10